1496.6006.PATRIC.KEGGprot.bhi (csbl/cdifficile_diet_interactions): Phenylalanine metabolism
Organism: an organism or community that the file does not name
13 reactions and 35 genes.
The model file names no subsystems; reactions are grouped by the subsystem or pathway that their identifiers have in BiGG, VMH, KEGG or MetaCyc, so a group may be only a fragment of its pathway.
Gene identifiers with a prefix, such as tep:TepRe1_2041, appear to be sequence matches in KEGG and can belong to other species.

1. Phenylalanine Transaminase, EC 2.6.1.1, 2.6.1.5, 2.6.1.57
   Phenylpyruvate + L-Glutamate <-> L-Phenylalanine + 2-Oxoglutarate  (cytosol)
   Genes: tep:TepRe1_2041 or cdf:CD630_13390 or cdf:CD630_15490 or cdf:CD630_01070 or cdf:CD630_23820 or mdv:C5Q96_00430 or cdf:CD630_22000 or pdc:CDIF630_03092 or phar:NCTC13077_00461

2. L-Phenylalanine:oxygen 2-oxidoreductase (decarboxylating), EC 1.11.1.21, 1.11.1.7, 1.13.12.9
   O2 + L-Phenylalanine -> 2-Phenylacetamide + H2O + CO2  (cytosol)

3. 2-phenylacetamide amidohydrolase, EC 3.5.1.4
   2-Phenylacetamide + H2O + H+ <-> PACT + NH3  (cytosol)
   Genes: fbt:D770_25305 or lagg:B0E33_10030 or vei:Veis_0353

4. Phenylacetate-Coa Ligase, EC 6.2.1.30
   ATP + CoA + PACT -> Phenylacetyl-CoA + PPi + AMP + 2 H+  (cytosol)
   Genes: dalk:DSCA_28400 or dba:Dbac_1405 or dwd:DSCW_47150

5. N-Benzoylglycine amidohydrolase, EC 3.5.1.32
   Hippurate + H2O <-> Glycine + Benzoate  (cytosol)
   Genes: rjg:CCGE525_33350 or roy:G3A56_12125 or ngl:RG1141_CH37520 or ngg:RG540_CH38170 or cjj:CJJ81176_1004 or cpau:EHF44_05290 or bapi:BBC0122_000750 or neo:CYG48_17335 or ear:CCG31310 or sht:KO02_09355 or bage:BADSM9389_38660

6. Acetaldehyde Dehydrogenase (Acetylating), EC 1.2.1.10
   NAD + CoA + Acetaldehyde <-> NADH + Acetyl-CoA + H+  (cytosol)
   Genes: cdc:CD196_1792 or pdc:CDIF630_03250 or cdf:CD630_03340

7. Succinyl-CoA:acetyl-CoA C-acyltransferase, EC 2.3.1.-, 2.3.1.16, 2.3.1.174
   Acetyl-CoA + Succinyl-CoA <-> 3-Oxoadipyl-CoA + CoA  (cytosol)

8. 3-Hydroxyadipyl-Coa Dehydrogenase, EC 1.1.1.157, 1.1.1.35
   (3S)-3-Hydroxyadipyl-CoA + NAD <-> 3-Oxoadipyl-CoA + NADH + H+  (cytosol)
   Genes: cdf:CD630_10580

9. Phenylpropanoate:NAD+ delta2-oxidoreductase, EC 1.3.1.31
   NADH + H+ + (E)-Cinnamate <-> Phenylpropanoate + NAD  (cytosol)
   Genes: tep:TepRe1_1798 or twi:Thewi_0323

10. 3-phenylpropanoate,NADH:oxygen oxidoreductase (2,3-hydroxylating), EC 1.14.12.19
   NADH + O2 + H+ + Phenylpropanoate -> cis-3-(3-carboxyethyl)-3,5-cyclohexadiene-1,2-diol + NAD  (cytosol)
   Genes: mten:GWK48_09685

11. trans-Cinnamate,NADH:oxygen oxidoreductase (2,3-hydroxylating), EC 1.14.12.19
   NADH + O2 + H+ + (E)-Cinnamate -> cis-3-(3-Carboxyethenyl)-3,5-cyclohexadiene-1,2-diol + NAD  (cytosol)
   Genes: mten:GWK48_09685

12. Phenylpyruvate Dioxygenase, EC 1.13.11.27
   O2 + Phenylpyruvate -> 2-Hydroxyphenylacetate + CO2  (cytosol)
   Genes: eta:ETA_15010

13. Caffeoyl-CoA O-methyltransferase, EC 2.1.1.104
   Caffeoyl-CoA + S-Adenosyl-L-methionine <-> Feruloyl-CoA + S-Adenosyl-homocysteine + H+  (cytosol)
   Genes: bce:BC4378

Genes: tep:TepRe1_2041, cdf:CD630_13390, cdf:CD630_15490, cdf:CD630_01070, cdf:CD630_23820, mdv:C5Q96_00430, cdf:CD630_22000, pdc:CDIF630_03092, phar:NCTC13077_00461, fbt:D770_25305, lagg:B0E33_10030, vei:Veis_0353, rjg:CCGE525_33350, roy:G3A56_12125, ngl:RG1141_CH37520, ngg:RG540_CH38170, cjj:CJJ81176_1004, cpau:EHF44_05290, bapi:BBC0122_000750, neo:CYG48_17335, ear:CCG31310, sht:KO02_09355, bage:BADSM9389_38660, cdc:CD196_1792, pdc:CDIF630_03250, cdf:CD630_03340, cdf:CD630_10580, dalk:DSCA_28400, dba:Dbac_1405, dwd:DSCW_47150, tep:TepRe1_1798, twi:Thewi_0323, mten:GWK48_09685, eta:ETA_15010, bce:BC4378